1262836.0 (lanl/friendlyNets): Amino sugar and nucleotide sugar metabolism
Organism: Clostridium sp. CAG:75
8 reactions and 7 genes.
The model file names no subsystems; reactions are grouped by the subsystem or pathway that their identifiers have in BiGG, VMH, KEGG or MetaCyc, so a group may be only a fragment of its pathway.

reaction | equation | compartment | EC | gene rule | PMID
UDP-N-acetylmuramate:NADP+ oxidoreductase | NADP + UDP-MurNAc <-> UDP-N-acetylglucosamine enolpyruvate + NADPH + H+ | cytosol | 1.1.1.158, 1.3.1.98 | CCZ52511.1 | -
Acetyl-CoA:D-glucosamine-1-phosphate N-acetyltransferase | D-Glucosamine1-phosphate + Acetyl-CoA -> N-Acetyl-D-glucosamine1-phosphate + CoA + H+ | cytosol | 2.3.1.157 | CCZ54908.1 | -
UTP:N-acetyl-alpha-D-glucosamine-1-phosphate uridylyltransferase | UTP + N-Acetyl-D-glucosamine1-phosphate -> PPi + UDP-N-acetylglucosamine | cytosol | 2.7.7.23 | CCZ52181.1 or CCZ54908.1 | -
Phosphoenolpyruvate:UDP-N-acetyl-D-glucosamine 1-carboxyvinyl-transferase | UDP-N-acetylglucosamine + Phosphoenolpyruvate -> Phosphate + UDP-N-acetylglucosamine enolpyruvate | cytosol | 2.5.1.7 | CCZ51990.1 | -
UDP-N-acetyl-D-glucosamine 4-epimerase | UDP-N-acetylglucosamine -> UDP-N-acetyl-D-galactosamine | cytosol | 5.1.3.2, 5.1.3.7 | - | -
UDP-N-acetyl-D-glucosamine 2-epimerase | UDP-N-acetylglucosamine -> UDP-N-acetyl-D-mannosamine | cytosol | 5.1.3.14 | - | -
N-acetyl-D-glucosamine 2-epimerase | N-Acetyl-D-glucosamine <-> N-Acetyl-D-mannosamine | cytosol | 2.7.1.59, 5.1.3.8 | CCZ53313.1 | -
D-Glucosamine 1-phosphate 1,6-phosphomutase | D-Glucosamine1-phosphate <-> D-Glucosamine phosphate | cytosol | 5.4.2.10 | CCZ51688.1 or CCZ55221.1 | -

Genes: CCZ52511.1, CCZ51990.1, CCZ54908.1, CCZ53313.1, CCZ51688.1, CCZ55221.1, CCZ52181.1